biotin biosynthesis I in Ligilactobacillus salivarius
Subsystem of 1624.0 (lanl/friendlyNets), a genome-scale metabolic model of Ligilactobacillus salivarius. It holds 7 reactions and 4 genes.
The model file names no subsystems; reactions are grouped by the subsystem or pathway that their identifiers have in BiGG, VMH, KEGG or MetaCyc, so a group may be only a fragment of its pathway.

reaction | equation | compartment | EC | gene rule | PMID
3-oxo-glutaryl-[acp] methyl ester synthase | Malonyl-acp-methyl-ester + Malonyl-acyl-carrierprotein- ⇌ CO2 + ACP + 3-Ketoglutaryl-ACP-methyl-ester | cytosol | - | fabF [WP_003699737.1] | -
3-oxo-glutaryl-[acp] methyl ester reductase | 3-Ketoglutaryl-ACP-methyl-ester + NADPH + H+ ⇌ 3-Hydroxyglutaryl-ACP-methyl-ester + NADP | cytosol | 1.1.1.100 | WP_003699736.1 | -
RXN-11477 | 3-Hydroxyglutaryl-ACP-methyl-ester → H2O + Enoylglutaryl-ACP-methyl-esters | cytosol | 4.2.1.59 | fabZ [WP_003699740.1] or fabZ [WP_004563897.1] | -
RXN-11478 | Enoylglutaryl-ACP-methyl-esters + NADPH + H+ ⇌ Glutaryl-ACP-methyl-esters + NADP | cytosol | 1.3.1.10 | WP_035149655.1 | -
3-oxo-pimeloyl-[acp] methyl ester reductase | 3-Ketopimeloyl-ACP-methyl-esters + NADPH + H+ ⇌ NADP + 3-hydroxypimeloyl-ACP-methyl-esters | cytosol | 1.1.1.100 | WP_003699736.1 | -
RXN-11481 | 3-hydroxypimeloyl-ACP-methyl-esters → H2O + Enoylpimeloyl-ACP-methyl-esters | cytosol | 4.2.1.59 | fabZ [WP_003699740.1] or fabZ [WP_004563897.1] | -
RXN-11482 | Enoylpimeloyl-ACP-methyl-esters + NADPH + H+ ⇌ O-[S-(6-methoxycarbonylhexanoyl)pantetheine-4'-phosphoryl]-L-serine(1-) residue + NADP | cytosol | 1.3.1.10 | WP_035149655.1 | -

Genes: WP_003699736.1, WP_035149655.1, fabZ, fabF